Glycerolipid metabolism - Leclercia sp. LSNIH1
KEGG pathway lei00561
Organism: Leclercia sp. LSNIH1 (Prokaryotes > Bacteria > Enterobacteria > Leclercia)
Genes are placed on KEGG's reference pathway by orthology. The organism may not use every step.
Class: Metabolism > Lipid metabolism

[Reactions]
sn-Glycerol 3-phosphate => 1-Acyl-sn-glycerol 3-phosphate. sn-Glycerol 3-phosphate + Acyl-CoA <=> 1-Acyl-sn-glycerol 3-phosphate + CoA (R00851, EC 2.3.1.15). Catalysed by glycerol-3-phosphate O-acyltransferase: C2U54_06170.
1-Acyl-sn-glycerol 3-phosphate => Phosphatidate. Phosphatidate + CoA <=> 1-Acyl-sn-glycerol 3-phosphate + Acyl-CoA (R02241, EC 2.3.1.51). Catalysed by 1-acyl-sn-glycerol-3-phosphate acyltransferase: C2U54_00780.
Glycerol => sn-Glycerol 3-phosphate. ATP + Glycerol <=> ADP + sn-Glycerol 3-phosphate (R00847, EC 2.7.1.30). Catalysed by glycerol kinase: glpK (C2U54_04180), C2U54_10565.
Acyl phosphate + sn-Glycerol 3-phosphate => 1-Acyl-sn-glycerol 3-phosphate. Acyl phosphate + sn-Glycerol 3-phosphate <=> 1-Acyl-sn-glycerol 3-phosphate + Orthophosphate (R12241, EC 2.3.1.275). Catalysed by acyl phosphate:glycerol-3-phosphate acyltransferase: C2U54_00970.
1,2-Diacyl-sn-glycerol => Phosphatidate. ATP + 1,2-Diacyl-sn-glycerol <=> ADP + Phosphatidate (R02240, EC 2.7.1.107). Catalysed by diacylglycerol kinase (ATP): C2U54_06175.
Digalactosyl-diacylglycerol => 1,2-Diacyl-3-beta-D-galactosyl-sn-glycerol. Digalactosyl-diacylglycerol + H2O <=> 1,2-Diacyl-3-beta-D-galactosyl-sn-glycerol + D-Galactose (R04470, EC 3.2.1.22). Catalysed by alpha-galactosidase: C2U54_04325.
Glycerol <=> Glycerone. Glycerol + NAD+ <=> Glycerone + NADH + H+ (R01034, EC 1.1.1.6). Catalysed by glycerol dehydrogenase: gldA (C2U54_04090).
Glycerone => Glycerone phosphate. ATP + Glycerone <=> ADP + Glycerone phosphate (R01011, EC 2.7.1.29). Catalysed by glycerone kinase: C2U54_02155.
D-Glyceraldehyde <=> D-Glycerate. D-Glyceraldehyde + NAD+ + H2O <=> D-Glycerate + NADH + H+ (R01752, EC 1.2.1.3). Catalysed by aldehyde dehydrogenase (NAD+): C2U54_07720.
D-Glycerate => 2-Phospho-D-glycerate. D-Glycerate + ATP <=> 2-Phospho-D-glycerate + ADP (R08572, EC 2.7.1.165). Catalysed by glycerate 2-kinase: C2U54_01760, C2U54_23485; glycerate 2-kinase: C2U54_16700.
Acyl-[acyl-carrier protein] => Acyl phosphate. Acyl-[acyl-carrier protein] + Orthophosphate <=> Acyl phosphate + Acyl-carrier protein (R12240, EC 2.3.1.274). Catalysed by phosphate acyltransferase: C2U54_13560.
